One subsystem of filtered-Reactions.tbl (DriesClose/Validation-PaRMMoSaHN), a genome-scale metabolic model of an organism or community that the file does not name: 17 reactions and 9 genes.

- H2O + CELB -> 2 beta-D-Glucose in the cytosol. cellobiose glucohydrolase (EC 3.2.1.21), encoded by BCPNCO_02160 or BCPNCO_05725 or BCPNCO_15145 or BCPNCO_19160.
- H2O + CELB -> 2 D-Glucose in the cytosol. cellobiose glucohydrolase (EC 3.2.1.21), encoded by BCPNCO_02160 or BCPNCO_05725 or BCPNCO_15145 or BCPNCO_19160.
- H2O + alpha-Methyl-D-glucoside <-> D-Glucose + Methanol in the cytosol. beta-glucosidase (methyl-alpha-D-glucoside) (EC 3.2.1.21), encoded by BCPNCO_02160 or BCPNCO_05725 or BCPNCO_15145 or BCPNCO_19160.
- H2O + beta-Methylglucoside <-> D-Glucose + Methanol in the cytosol. beta-glucosidase (EC 3.2.1.21), encoded by BCPNCO_02160 or BCPNCO_05725 or BCPNCO_15145 or BCPNCO_19160.
- H2O + beta-D-Glucosyl-2-coumarinate -> D-Glucose + 2-Coumarinate in the cytosol. beta-D-Glucosyl-2-coumarinate glucohydrolase (EC 3.2.1.21), encoded by BCPNCO_02160 or BCPNCO_05725 or BCPNCO_15145 or BCPNCO_19160.
- H2O + D-Glucoside -> D-Glucose + ROH in the cytosol. D-Glucoside glucohydrolase (EC 3.2.1.21), encoded by BCPNCO_02160 or BCPNCO_05725 or BCPNCO_15145 or BCPNCO_19160.
- H2O + Cyanoglycoside -> D-Glucose + Cyanohydrin in the cytosol. Cyanoglycoside glucohydrolase (EC 3.2.1.21), encoded by BCPNCO_02160 or BCPNCO_05725 or BCPNCO_15145 or BCPNCO_19160.
- H2O + beta-Cellobiose -> 2 beta-D-Glucose in the cytosol. cellobiose glucohydrolase (EC 3.2.1.21), encoded by BCPNCO_02160 or BCPNCO_05725 or BCPNCO_15145 or BCPNCO_19160.
- H2O + alpha-Cellobiose -> 2 ALPHA-D-GLUCOSE in the cytosol. cellobiose glucohydrolase (EC 3.2.1.21), encoded by BCPNCO_02160 or BCPNCO_05725 or BCPNCO_15145 or BCPNCO_19160.
- H2O + Cyanoglycoside -> beta-D-Glucose + Cyanohydrin in the cytosol. Cyanoglycoside glucohydrolase (EC 3.2.1.21), encoded by BCPNCO_02160 or BCPNCO_05725 or BCPNCO_15145 or BCPNCO_19160.
- H2O + Cyanoglycoside -> Cyanohydrin + ALPHA-D-GLUCOSE in the cytosol. Cyanoglycoside glucohydrolase (EC 3.2.1.21), encoded by BCPNCO_02160 or BCPNCO_05725 or BCPNCO_15145 or BCPNCO_19160.
- H2O + beta-D-Glucosyl-2-coumarinate -> beta-D-Glucose + 2-Coumarinate in the cytosol. beta-D-Glucosyl-2-coumarinate glucohydrolase (EC 3.2.1.21), encoded by BCPNCO_02160 or BCPNCO_05725 or BCPNCO_15145 or BCPNCO_19160.
- H2O + beta-D-Glucosyl-2-coumarinate -> 2-Coumarinate + ALPHA-D-GLUCOSE in the cytosol. beta-D-Glucosyl-2-coumarinate glucohydrolase (EC 3.2.1.21), encoded by BCPNCO_02160 or BCPNCO_05725 or BCPNCO_15145 or BCPNCO_19160.
- H2O + Cellulose -> beta-D-Glucose in the cytosol. 1,4-beta-D-Glucan glucohydrolase (EC 3.2.1.21), encoded by BCPNCO_02160 or BCPNCO_05725 or BCPNCO_15145 or BCPNCO_19160.
- 4 Cellulose + H2O -> Cellotetraose in the extracellular space. Exo-cellulase (EC 3.2.1.4), encoded by BCPNCO_03055 or BCPNCO_04380 or BCPNCO_04385 or BCPNCO_04820.
- H2O + Cellotetraose -> 2 CELB in the extracellular space. Exo-cellobiohydrolase (EC 3.2.1.91), encoded by BCPNCO_04815.
- 499 H2O + Cellulose-e0 -> 500 D-Glucose in the extracellular space. Extracellular cellulose degradation (EC 3.2.1.21), encoded by BCPNCO_02160 or BCPNCO_05725 or BCPNCO_15145 or BCPNCO_19160.

Genes: BCPNCO_02160, BCPNCO_05725, BCPNCO_15145, BCPNCO_19160, BCPNCO_03055, BCPNCO_04380, BCPNCO_04385, BCPNCO_04820, BCPNCO_04815

Subsystem: cellulose degradation II (fungi)